Isoquinoline alkaloid biosynthesis in Proteus mirabilis HI4320
Subsystem of Proteus_mirabilis_HI4320_SEED_model (emmamglass/reconstructor), a genome-scale metabolic model of Proteus mirabilis HI4320. It holds 3 reactions and 1 gene.
The model file names no subsystems; reactions are grouped by the subsystem or pathway that their identifiers have in BiGG, VMH, KEGG or MetaCyc, so a group may be only a fragment of its pathway.

- 2 O2 + H+ + Isocorypalmine <=> 2 H2O2 + Columbamine in the cytosol_0. (S)-Tetrahydrocolumbamine:oxigen oxidoreductase (EC 1.3.3.8), encoded by fig|529507.6.peg.751.
- 2 O2 + H+ + Tetrahydropalmatine <=> 2 H2O2 + Palmatine in the cytosol_0. tetrahydropalmatine:oxygen oxidoreductase (EC 1.3.3.8), encoded by fig|529507.6.peg.751.
- 2 O2 + H+ + (S)-Canadine <=> 2 H2O2 + Berberine in the cytosol_0. (S)-Tetrahydroberberine:oxigen oxidoreductase (EC 1.3.3.8), encoded by fig|529507.6.peg.751.